Drug metabolism in Escherichia coli P0302308 13
Subsystem of AGORA2 Escherichia coli P0302308 13, a genome-scale metabolic model of Escherichia coli P0302308 13, version 2.01. It holds 185 reactions and 4 genes.

1. 1-hydroxy S-ibuprofen beta-glucuronidase (1HIBUP_S_GLCAASE)
   1-hydroxy S-ibuprofen-glucuronide + H2O → 1-hydroxy S-ibuprofen + D-glucuronate + H+  (cytosol)
   Genes: 1116161.3.2061_56.peg

2. 1-OH-midazolam-glucuronide beta-glucuronidase (1HMDGLUC_GLCAASE)
   1-OH-midazolam-glucuronide + H2O → 1-OH-midazolam + D-glucuronate  (cytosol)
   Genes: 1116161.3.2061_56.peg

3. 2-hydroxy-atorvastatin-acyl-glucuronide beta-glucuronidase (2HATVACIDGLUC_GLCAASE)
   2-hydroxy-atorvastatin-acyl-glucuronide + H2O → 2-hydroxy-atorvastatin-acid / ortho-hydroxy-atorvastatin acid + D-glucuronate + H+  (cytosol)
   Genes: 1116161.3.2061_56.peg

4. 2-hydroxy-atorvastatin-lactone-glucuronide beta-glucuronidase (2HATVLACGLUC_GLCAASE)
   2-hydroxy-atorvastatin-lactone-glucuronide + H2O → 2-hydroxy-atorvastatin-lactone / ortho-hydroxy-atorvastatin lactone + D-glucuronate  (cytosol)
   Genes: 1116161.3.2061_56.peg

5. 2-hydroxy-S-ibuprofen beta-glucuronidase (2HIBUP_S_GLCAASE)
   2-hydroxy S-ibuprofen-glucuronide + H2O → 2-hydroxy-S-ibuprofen + D-glucuronate + H+  (cytosol)
   Genes: 1116161.3.2061_56.peg

6. 2-Hydroxy Carbamazepine Glucuronide beta-glucuronidase (2OH_CBZ_GLC_GLCAASE)
   2-Hydroxy Carbamazepine Glucuronide + H2O → 2-Hydroxycarbamazepine + D-glucuronate  (cytosol)
   Genes: 1116161.3.2061_56.peg

7. 2-Hydroxymetronidazole Glucuronide beta-glucuronidase (2OH_MTZ_GLC_GLCAASE)
   2-Hydroxymetronidazole Glucuronide + H2O → 2-Hydroxymetronidazole + D-glucuronate  (cytosol)
   Genes: 1116161.3.2061_56.peg

8. 3-hydroxy S-ibuprofen beta-glucuronidase (3HIBUP_S_GLCAASE)
   3-hydroxy S-ibuprofen-glucuronide + H2O → 3-hydroxy S-ibuprofen + D-glucuronate + H+  (cytosol)
   Genes: 1116161.3.2061_56.peg

9. 3-Hydroxy Carbamazepine Glucuronide beta-glucuronidase (3OH_CBZ_GLC_GLCAASE)
   3-Hydroxy Carbamazepine Glucuronide + H2O → 3-Hydroxycarbamazepine + D-glucuronate  (cytosol)
   Genes: 1116161.3.2061_56.peg

10. 3-Hydroxydesloratadine Glucuronide beta-glucuronidase (3OH_DLOR_GLC_GLCAASE)
   3-Hydroxydesloratadine Glucuronide + H2O → 3-Hydroxydesloratadine + D-glucuronate  (cytosol)
   Genes: 1116161.3.2061_56.peg

11. 3-Hydroxy N-Desethylamiodarone Glucuronide (3-Hydroxy_MDEA_Glc) (M15) beta-glucuronidase (3OH_MDEA_GLC_GLCAASE)
   3-Hydroxy N-Desethylamiodarone Glucuronide (3-Hydroxy_MDEA_Glc) (M15) + H2O → 3-Hydroxy N-Desethylamiodarone (3-Hydroxy_MDEA) (M8) + D-glucuronate  (cytosol)
   Genes: 1116161.3.2061_56.peg

12. 3-Hydroxymorphinan O-Glucuronide beta-glucuronidase (3OH_MXN_GLC_GLCAASE)
   3-Hydroxymorphinan O-Glucuronide + H2O → 3-Hydroxymorphinan + D-glucuronate  (cytosol)
   Genes: 1116161.3.2061_56.peg

13. 4-Dehydroxytempol 1-O-Glucuronide beta-glucuronidase (4DH_TPNO_1GLC_GLCAASE)
   4-Dehydroxytempol 1-O-Glucuronide + H2O → 4-Dehydroxytempol + D-glucuronate + H+  (cytosol)
   Genes: 1116161.3.2061_56.peg

14. 4-OH-midazolam-glucuronide beta-glucuronidase (4HMDGLUC_GLCAASE)
   4-OH-midazolam-glucuronide + H2O → 4-OH-midazolam + D-glucuronate  (cytosol)
   Genes: 1116161.3.2061_56.peg

15. 4-Hydroxydiclofenac Glucuronide beta-glucuronidase (4OH_DCF_GLC_GLCAASE)
   4-Hydroxydiclofenac Glucuronide + H2O → 4-Hydroxydiclofenac + D-glucuronate + H+  (cytosol)
   Genes: 1116161.3.2061_56.peg

16. 4-Hydroxybenzyl Ketoprofen Glucuronide beta-glucuronidase (4OH_KP_GLC_GLCAASE)
   4-Hydroxybenzyl Ketoprofen Glucuronide + H2O → 4-Hydroxybenzyl Ketoprofen + D-glucuronate + H+  (cytosol)
   Genes: 1116161.3.2061_56.peg

17. 4-Hydroxy Levamisole Glucuronide beta-glucuronidase (4OH_LEVOLE_GLC_GLCAASE)
   4-Hydroxy Levamisole Glucuronide + H2O → 4-Hydroxy Levamisole (M1) + D-glucuronate  (cytosol)
   Genes: 1116161.3.2061_56.peg

18. 4-Hydroxymethamphetamine Glucuronide beta-glucuronidase (4OH_METH_GLC_GLCAASE)
   4-Hydroxymethamphetamine Glucuronide + H2O → 4-Hydroxymethamphetamine + D-glucuronate + H+  (cytosol)
   Genes: 1116161.3.2061_56.peg

19. 4-Hydroxypropranolol Glucuronide beta-glucuronidase (4OH_PROPL_GLC_GLCAASE)
   4-Hydroxypropranolol Glucuronide + H2O → 4-Hydroxypropanolol + D-glucuronate  (cytosol)
   Genes: 1116161.3.2061_56.peg

20. 4-Hydroxy Triazolam Glucuronide beta-glucuronidase (4OH_TRZ_GLC_GLCAASE)
   4-Hydroxy Triazolam Glucuronide + H2O → 4-Hydroxytriazolam + D-glucuronate  (cytosol)
   Genes: 1116161.3.2061_56.peg

21. 4-Hydroxyvoriconazole Glucuronide beta-glucuronidase (4OH_VCZ_GLC_GLCAASE)
   4-Hydroxyvoriconazole Glucuronide + H2O → 4-Hydroxyvoriconazole + D-glucuronate + H+  (cytosol)
   Genes: 1116161.3.2061_56.peg

22. Dihydrouracil Dehydrogenase (NADP) (5,6-dihydro-fluorouracil) (56DFURADH)
   5,6-Dihydro-5-fluorouracil + NADP+ ⇌ 5-Fluorouracil + H+ + NADPH  (cytosol)
   Genes: 1116161.3.2610_36.peg

23. 5-hydroxy-fluvastatin-glucuronide beta-glucuronidase (5OHFVSGLU_GLCAASE)
   5-hydroxy-fluvastatin-glucuronide + H2O → 5-hydroxy-fluvastatin + D-glucuronate  (cytosol)
   Genes: 1116161.3.2061_56.peg

24. 5-Hydroxy-Sulfapyridine-O-Glucuronide beta-glucuronidase (5OH_SULFP_GLC_GLCAASE)
   5-Hydroxy-Sulfapyridine-O-Glucuronide + H2O → 5-Hydroxy-Sulfapyridine + D-glucuronate + H+  (cytosol)
   Genes: 1116161.3.2061_56.peg

25. 6-beta-OH-gliclazide-glucuronide beta-glucuronidase (6BHGLZGLC_GLCAASE)
   6-beta-OH-gliclazide-glucuronide + H2O → 6-beta-OH-gliclazide + D-glucuronate  (cytosol)
   Genes: 1116161.3.2061_56.peg

26. 6-hydroxy-fluvastatin-glucuronide beta-glucuronidase (6OHFVSGLU_GLCAASE)
   6-hydroxy-fluvastatin-glucuronide + H2O → 6-hydroxy-fluvastatin + D-glucuronate  (cytosol)
   Genes: 1116161.3.2061_56.peg

27. 7-beta-OH-gliclazide beta-glucuronidase (7BHGLZ_GLCAASE)
   7-beta-OH-gliclazide-glucuronide + H2O → 7-beta-OH-gliclazide + D-glucuronate  (cytosol)
   Genes: 1116161.3.2061_56.peg

28. 7-hydroxy-Efavirenz Glucuronide beta-glucuronidase (7OH_EFV_GLC_GLCAASE)
   7-hydroxy-Efavirenz Glucuronide + H2O → 7-hydroxy-Efavirenz + D-glucuronate + H+  (cytosol)
   Genes: 1116161.3.2061_56.peg

29. 8 14-Dihydroxyefavirenz Glucuronide beta-glucuronidase (814DIOH_EFV_GLC_GLCAASE)
   8,14-Dihydroxyefavirenz Glucuronide + H2O → 8,14-Dihydroxyefavirenz + D-glucuronate + H+  (cytosol)
   Genes: 1116161.3.2061_56.peg

30. 8-hydroxy-Efavirenz Glucuronide beta-glucuronidase (8OH_EFV_GLC_GLCAASE)
   8-hydroxy-Efavirenz Glucuronide + H2O → 8-hydroxy-Efavirenz + D-glucuronate + H+  (cytosol)
   Genes: 1116161.3.2061_56.peg

31. 5-aminosalicylic acid acetylation (AC5ASAc)
   5-Aminosalicylic Acid (Mesalamine) + Acetyl-CoA → N-Acetyl-5-Aminosalicylic Acid + CoA  (cytosol)
   Genes: 1116161.3.1938_48.peg

32. Acetaminophen glucuronide beta-glucuronidase (ACMPGLU_GLCAASE)
   Acetaminophen glucuronide + H2O → acetaminophen/ paracetamol + D-glucuronate  (cytosol)
   Genes: 1116161.3.2061_56.peg

33. Acetaminophen Glucuronide beta-glucuronidase (ACMP_GLC_GLCAASE)
   Acetaminophen Glucuronide + H2O → acetaminophen/ paracetamol + D-glucuronate  (cytosol)
   Genes: 1116161.3.2061_56.peg

34. Acetyl 4-Aminobenzoylglycine Glucuronide beta-glucuronidase (AC_AMN_B_GLY_GLC_GLCAASE)
   Acetyl 4-Aminobenzoylglycine Glucuronide + H2O → Acetyl 4-Aminobenzoylglycine + D-glucuronate  (cytosol)
   Genes: 1116161.3.2061_56.peg

35. Glycerone Phosphate Phosphohydrolase (Fostamatinib), periplasmatic (ALKP_R788epp)
   O2 [periplasm] + R788 (Fostamatinib) [periplasm] → CO2 [periplasm] + H+ [cytosol] + phosphate [cytosol] + R406 [periplasm]

36. 4-Hydroxyalprazolam Glucuronide beta-glucuronidase (ALPZ_4OH_GLC_GLCAASE)
   4-Hydroxyalprazolam Glucuronide + H2O → 4-Hydroxyalprazolam + D-glucuronate  (cytosol)
   Genes: 1116161.3.2061_56.peg

37. Alpha-Hydroxyalprazolam Glucuronide beta-glucuronidase (ALPZ_AOH_GLC_GLCAASE)
   Alpha-Hydroxyalprazolam Glucuronide + H2O → Alpha-Hydroxyalprazolam + D-glucuronate  (cytosol)
   Genes: 1116161.3.2061_56.peg

38. Desmethylalfentanil Glucuronide (AM14 Glucuronide) beta-glucuronidase (AM14_GLC_GLCAASE)
   Desmethylalfentanil Glucuronide (AM14 Glucuronide) + H2O → Desmethylalfentanil (AM14) + D-glucuronate + H+  (cytosol)
   Genes: 1116161.3.2061_56.peg

39. AM1c-glucuronide (cyclosporine) beta-glucuronidase (AM1CGLC_GLCAASE)
   AM1c-glucuronide (cyclosporine) + H2O → AM1c (cyclosporine) + D-glucuronate  (cytosol)
   Genes: 1116161.3.2061_56.peg

40. N-(4-Hydroxyphenyl)Propanamide Glucuronide (AM5 Glucuronide) beta-glucuronidase (AM5_GLC_GLCAASE)
   N-(4-Hydroxyphenyl)Propanamide Glucuronide (AM5 Glucuronide) + H2O → N-(4-Hydroxyphenyl)Propanamide (AM5) + D-glucuronate + H+  (cytosol)
   Genes: 1116161.3.2061_56.peg

41. Desmethylnoralfentanil Glucuronide (AM6 Glucuronide) beta-glucuronidase (AM6_GLC_GLCAASE)
   Desmethylnoralfentanil Glucuronide (AM6 Glucuronide) + H2O → Desmethylnoralfentanil (AM6) + D-glucuronate + H+  (cytosol)
   Genes: 1116161.3.2061_56.peg

42. Carboxylamiodarone Glucuronide (M19) beta-glucuronidase (AMIO_C_GLC_GLCAASE)
   Carboxylamiodarone Glucuronide (M19) + H2O → Carboxylamiodarone (M12) + D-glucuronate + H+  (cytosol)
   Genes: 1116161.3.2061_56.peg

43. Amiodarone Glucuronide (M16) beta-glucuronidase (AMIO_GLC_GLCAASE)
   Amiodarone Glucuronide (M16) + H2O → Amiodarone + D-glucuronate + H+  (cytosol)
   Genes: 1116161.3.2061_56.peg

44. Amantadine M6 Glucuronide beta-glucuronidase (AMNTD_M6_GLC_GLCAASE)
   Amantadine M6 Glucuronide + H2O → Oxidation Product Of M3 M6 + D-glucuronate  (cytosol)
   Genes: 1116161.3.2061_56.peg

45. 4-Aminobenzoylglycine Glucuronide beta-glucuronidase (AMN_B_GLY_GLC_GLCAASE)
   4-Aminobenzoylglycine Glucuronide + H2O → 4-Aminobenzoylglycine + D-glucuronate  (cytosol)
   Genes: 1116161.3.2061_56.peg

46. atorvastatin-acyl-glucuronide / G2 beta-glucuronidase (ATVACYLGLUC_GLCAASE)
   atorvastatin-acyl-glucuronide / G2 → atorvastatin-lactone + D-glucuronate  (cytosol)
   Genes: 1116161.3.2061_56.peg

47. atorvastatin-ether-glucuronide -G1 beta-glucuronidase (ATVETHGLUC_GLCAASE)
   atorvastatin-ether-glucuronide -G1 + 2 H2O → atorvastatin-acid + 2 D-glucuronate  (cytosol)
   Genes: 1116161.3.2061_56.peg

48. atorvastatin-lactone-ether-glucuronide / G3 beta-glucuronidase (ATVLACGLUC_GLCAASE)
   atorvastatin-lactone-ether-glucuronide / G3 + H2O → atorvastatin-lactone + D-glucuronate  (cytosol)
   Genes: 1116161.3.2061_56.peg

49. Bis-(P-Hydroxy-Phenyl)-Pyridyl-2-Methane Glucuronide beta-glucuronidase (BHPM_GLC_GLCAASE)
   Bis-(P-Hydroxy-Phenyl)-Pyridyl-2-Methane Glucuronide + H2O → (Bis-(P-Hydroxyphenyl)-Pyridyl-2-Methane + D-glucuronate + H+  (cytosol)
   Genes: 1116161.3.2061_56.peg

50. BILR M10 beta-glucuronidase (BILR_M10_GLCAASE)
   BILR M10 + H2O → BILR 355 + D-glucuronate + H+  (cytosol)
   Genes: 1116161.3.2061_56.peg

51. BILR M12 beta-glucuronidase (BILR_M12_GLCAASE)
   BILR M12 + H2O → BILR M7 + D-glucuronate + H+  (cytosol)
   Genes: 1116161.3.2061_56.peg

52. BILR M15 beta-glucuronidase (BILR_M15_GLCAASE)
   BILR M15 + H2O → BILR M14 + D-glucuronate + H+  (cytosol)
   Genes: 1116161.3.2061_56.peg

53. BILR M16 beta-glucuronidase (BILR_M16_GLCAASE)
   BILR M16 + H2O → BILR 355 + D-glucuronate + H+  (cytosol)
   Genes: 1116161.3.2061_56.peg

54. Bosentan Glucuronide beta-glucuronidase (BSN_GLC_GLCAASE)
   Bosentan Glucuronide + H2O → Bosentan + D-glucuronate + H+  (cytosol)
   Genes: 1116161.3.2061_56.peg

55. Benzoic Acid Glucuronide beta-glucuronidase (BZ_GLC_GLCAASE)
   Benzoic Acid Glucuronide + H2O → benzoate + D-glucuronate + H+  (cytosol)
   Genes: 1116161.3.2061_56.peg

56. Chloramphenicol Microbiota nitroreduction, periplasmatic (CAP_NRepp)
   Chloramphenicol [periplasm] + H+ [cytosol] + NADPH [cytosol] ⇌ H2O [cytosol] + NADP+ [cytosol] + Nitrosochloramphenicol [periplasm]

57. S-carboxy ibuprofen beta-glucuronidase (CARIBUP_S_GLCAASE)
   S-carboxy ibuprofen glucuronide + H2O → S-carboxy ibuprofen + D-glucuronate + H+  (cytosol)
   Genes: 1116161.3.2061_56.peg

58. Carbamazepine Glucuronide beta-glucuronidase (CBZ_GLC_GLCAASE)
   Carbamazepine Glucuronide + H2O → Carbamazepine + D-glucuronate  (cytosol)
   Genes: 1116161.3.2061_56.peg

59. Cytochrome Cbb3 oxidase (Ubiquinol), periplasmatic (CCOuqpp)
   4 H+ [cytosol] + 0.5 O2 [cytosol] + Ubiquinol-8 [cytosol] → H2O [cytosol] + 4 H+ [periplasm] + Ubiquinone-8 [cytosol]

60. CD6168 Glucuronide beta-glucuronidase (CD6168_GLC_GLCAASE)
   CD6168 Glucuronide + H2O → CD6168 + D-glucuronate + 2 H+  (cytosol)
   Genes: 1116161.3.2061_56.peg

61. Chloramphenicol 3-Glucuronide beta-glucuronidase (CHLPHNCL_GLC_GLCAASE)
   Chloramphenicol 3-Glucuronide + H2O → Chloramphenicol + D-glucuronate  (cytosol)
   Genes: 1116161.3.2061_56.peg

62. Carboxycelecoxib Glucuronide beta-glucuronidase (CLCXB_C_GLC_GLCAASE)
   Carboxycelecoxib Glucuronide + H2O → Carboxycelecoxib + D-glucuronate + H+  (cytosol)
   Genes: 1116161.3.2061_56.peg

63. Celecoxib Glucuronide beta-glucuronidase (CLCXB_GLC_GLCAASE)
   Celecoxib Glucuronide + H2O → Celecoxib + D-glucuronate  (cytosol)
   Genes: 1116161.3.2061_56.peg

64. Clopidogrel Acyl-Beta-D-Glucuronide beta-glucuronidase (CLOBI_GLC_GLCAASE)
   Clopidogrel Acyl-Beta-D-Glucuronide + H2O → Clopidogrel Carboxylic Acid + D-glucuronate  (cytosol)
   Genes: 1116161.3.2061_56.peg

65. cerivastatin-M1-glucuronide beta-glucuronidase (CVM1GLUC_GLCAASE)
   cerivastatin-M1-glucuronide + H2O → cerivastatin-M1 + D-glucuronate  (cytosol)
   Genes: 1116161.3.2061_56.peg

66. cerivastatin-M23-glucuronide beta-glucuronidase (CVM23GLUC_GLCAASE)
   cerivastatin-M23-glucuronide + H2O → cerivastatin-M23 + D-glucuronate  (cytosol)
   Genes: 1116161.3.2061_56.peg

67. Clonazepam Microbiota nitroreduction, periplasmatic (CZP_NRepp)
   Clonazepam [periplasm] + 3 H+ [cytosol] + 3 NADPH [cytosol] ⇌ 7-Aminoclonazepam [periplasm] + 2 H2O [cytosol] + 3 NADP+ [cytosol]

68. Deaminated Amiodarone Glucuronide (M14) beta-glucuronidase (DAA_GLC_GLCAASE)
   Deaminated Amiodarone Glucuronide (M14) + H2O → Deaminated Amiodarone (M5) + D-glucuronate  (cytosol)
   Genes: 1116161.3.2061_56.peg

69. Diclofenac Acyl Glucuronide beta-glucuronidase (DCF_GLC_GLCAASE)
   Diclofenac Acyl Glucuronide + H2O → Diclofenac + D-glucuronate + H+  (cytosol)
   Genes: 1116161.3.2061_56.peg

70. Di-N-Desethylamiodarone Glucuronide Conjugate (DDEA_Glc) beta-glucuronidase (DDEA_GLC_GLCAASE)
   Di-N-Desethylamiodarone Glucuronide Conjugate (DDEA_Glc) + H2O → Di-N-Desethylamiodarone (DDEA) + D-glucuronate  (cytosol)
   Genes: 1116161.3.2061_56.peg

71. Desmethylastemozole Glucuronide beta-glucuronidase (DES_ASTZL_GLC_GLCAASE)
   Desmethylastemozole Glucuronide + H2O → Desmethylastemizole + D-glucuronate  (cytosol)
   Genes: 1116161.3.2061_56.peg

72. Digoxin 16-Glucuronide beta-glucuronidase (DIGOXIN_GLC_GLCAASE)
   Digoxin 16-Glucuronide + H2O → Digoxin + D-glucuronate + H+  (cytosol)
   Genes: 1116161.3.2061_56.peg

73. Deleobuvir Glucuronide beta-glucuronidase (DLB_GLC_GLCAASE)
   Deleobuvir Glucuronide + H2O → Deleobuvir + D-glucuronate + 2 H+  (cytosol)
   Genes: 1116161.3.2061_56.peg

74. Donepezil Metabolite M11 beta-glucuronidase (DNPZ_M11_GLCAASE)
   Donepezil Metabolite M11 + H2O → 6-O-Desmethyldonepezil + D-glucuronate  (cytosol)
   Genes: 1116161.3.2061_56.peg

75. Donepezil Metabolite M12 beta-glucuronidase (DNPZ_M12_GLCAASE)
   Donepezil Metabolite M12 + H2O → 5-O-Desmethyl Donepezil + D-glucuronate  (cytosol)
   Genes: 1116161.3.2061_56.peg

76. Donepezil Metabolite M13 beta-glucuronidase (DNPZ_M13_GLCAASE)
   Donepezil Metabolite M13 + H2O → Donepezil Metabolite M9 + D-glucuronate  (cytosol)
   Genes: 1116161.3.2061_56.peg

77. Donepezil Metabolite M14 beta-glucuronidase (DNPZ_M14_GLCAASE)
   Donepezil Metabolite M14 + H2O → Donepezil Metabolite M9 + D-glucuronate  (cytosol)
   Genes: 1116161.3.2061_56.peg

78. Etravarine Dihydroxylated Glucuronide beta-glucuronidase (DOH_ETR_GLC_GLCAASE)
   Etravarine Dihydroxylated Glucuronide + H2O → Etravarine Dihydroxylated (M4, M5, M6) + D-glucuronate + H+  (cytosol)
   Genes: 1116161.3.2061_56.peg

79. Dihydroxyvoriconazole Glucuronide beta-glucuronidase (DOH_VCZ_GLC_GLCAASE)
   Dihydroxyvoriconazole Glucuronide + H2O → Dihydroxyvoriconazole + D-glucuronate + H+  (cytosol)
   Genes: 1116161.3.2061_56.peg

80. Dextrorphan O-Glucuronide beta-glucuronidase (DXO_GLC_GLCAASE)
   Dextrorphan O-Glucuronide + H2O → Dextrorphan + D-glucuronate + H+  (cytosol)
   Genes: 1116161.3.2061_56.peg

81. Efavirenz Glucuronide beta-glucuronidase (EFV_GLC_GLCAASE)
   Efavirenz Glucuronide + H2O → Efavirenz + D-glucuronate + H+  (cytosol)
   Genes: 1116161.3.2061_56.peg

82. Eltrombopag Glucuronide (M2) beta-glucuronidase (ELTR_GLC_GLCAASE)
   Eltrombopag Glucuronide (M2) + H2O → Eltrombopag + D-glucuronate + H+  (cytosol)
   Genes: 1116161.3.2061_56.peg

83. Eltrombopag M4 (Glucuronide Conjugate) beta-glucuronidase (ELTR_M4_GLCAASE)
   Eltrombopag M4 (Glucuronide Conjugate) + H2O → D-glucuronate + H+ + Sb_Y (Intermediate Of M4)  (cytosol)
   Genes: 1116161.3.2061_56.peg

84. Estradiol-17-glucuronide beta-glucuronidase (ESTRADIOLGLC_GLCAASE)
   17beta-estradiol 3-glucosiduronic acid + H2O → Estradiol c + D-glucuronate + H+  (cytosol)
   Genes: 1116161.3.2061_56.peg

85. Estriol-16-glucuronide beta-glucuronidase (ESTRIOLGLC_GLCAASE)
   16-Glucuronide-estriol + H2O → Estriol c + D-glucuronate + H+  (cytosol)
   Genes: 1116161.3.2061_56.peg

86. Estrone-3-glucuronide beta-glucuronidase (ESTRONEGLC_GLCAASE)
   estrone 3-glucosiduronic acid + H2O → Estrone cytosol + D-glucuronate + H+  (cytosol)
   Genes: 1116161.3.2061_56.peg

87. Ezetimibe Glucuronide beta-glucuronidase (EZTMB_GLC_GLCAASE)
   Ezetimibe Glucuronide + H2O → Ezetimibe + D-glucuronate  (cytosol)
   Genes: 1116161.3.2061_56.peg

88. Cytosine Deaminase (5-Fluorocytosine) (FCSND)
   5-Fluorocytosine + H2O + H+ → 5-Fluorouracil + Ammonium  (cytosol)
   Genes: 1116161.3.763.peg

89. Cytosine Deaminase (5-Fluorocytosine), periplasmatic (FCSNDepp)
   5-Fluorocytosine + H2O + H+ → 5-Fluorouracil + Ammonium  (periplasm)

90. fluvstatin-glucuronide beta-glucuronidase (FVSGLUC_GLCAASE)
   fluvstatin-glucuronide + H2O → fluvastatin + D-glucuronate  (cytosol)
   Genes: 1116161.3.2061_56.peg

91. des-isopropyl-dihydro-fluvastatin-tetranor-glucuronide beta-glucuronidase (FVSTETGLU_GLCAASE)
   des-isopropyl-dihydro-fluvastatin-tetranor-glucuronide + H2O → des-isopropyl-dihydro-fluvastatin-tetranor + D-glucuronate  (cytosol)
   Genes: 1116161.3.2061_56.peg

92. Galantamine Glucuronide beta-glucuronidase (GLTMN_GLC_GLCAASE)
   Galantamine Glucuronide + H2O → D-glucuronate + Galantamine  (cytosol)
   Genes: 1116161.3.2061_56.peg

93. Gemfibrozil 1-O-Beta-Glucuronide beta-glucuronidase (GMFL_GLC_GLCAASE)
   Gemfibrozil 1-O-Beta-Glucuronide + H2O → D-glucuronate + Gemfibrozil + H+  (cytosol)
   Genes: 1116161.3.2061_56.peg

94. M3 Glucuronide beta-glucuronidase (GMFL_MIII_GLC_GLCAASE)
   M3 Glucuronide + H2O → D-glucuronate + Gemfibrozil M3 (Benzoic Acid Metabolite) + H+  (cytosol)
   Genes: 1116161.3.2061_56.peg

95. M2 Glucuronide beta-glucuronidase (GMFL_MII_GLC_GLCAASE)
   M2 Glucuronide + H2O → D-glucuronate + Gemfibrozil M2 (Benzyl Alcohol Metabolite) + H+  (cytosol)
   Genes: 1116161.3.2061_56.peg

96. M1 Glucuronide beta-glucuronidase (GMFL_MI_GLC_GLCAASE)
   M1 Glucuronide + H2O → D-glucuronate + Gemfibrozil M1 (4-Ring Hydroxylated Metabolite) + H+  (cytosol)
   Genes: 1116161.3.2061_56.peg

97. glucuronide-thiomethyl-acetaminophen conjugate beta-glucuronidase (GTACMP_GLCAASE)
   glucuronide-thiomethyl-acetaminophen conjugate + H2O → D-glucuronate + thiomethyl-conjugate-acetaminophen  (cytosol)
   Genes: 1116161.3.2061_56.peg

98. H+/K+ Gastric/Non-Gastric P-ATPase And ABC ATPase, periplasmatic (HKtpp), EC 3.6.3.10, 3.6.3.12
   ATP [cytosol] + H2O [cytosol] + potassium [periplasm] → ADP [cytosol] + H+ [periplasm] + potassium [cytosol] + phosphate [cytosol]

99. Hesperetin 3 7-Diglucuronide beta-glucuronidase (HST_37_DIGLC_GLCAASE)
   H2O + Hesperetin 3,7-Diglucuronide → D-glucuronate + Hesperetin 7-O-Glucuronide (Aglycone Of Hesperidin)  (cytosol)
   Genes: 1116161.3.2061_56.peg

100. Hesperetin 7-O-Glucuronide (Aglycone Of Hesperidin) beta-glucuronidase (HST_7_GLC_GLCAASE)
   H2O + Hesperetin 7-O-Glucuronide (Aglycone Of Hesperidin) → D-glucuronate + Hesperetin  (cytosol)
   Genes: 1116161.3.2061_56.peg

101. Hesperetin 3 7-Diglucuronide beta-glucuronidase (HST_37_DIGLC_GLCAASE2)
   H2O + Hesperetin 3,7-Diglucuronide → D-glucuronate + Hesperetin 3-O-Glucuronide (Aglycone Of Hesperidin)  (cytosol)
   Genes: 1116161.3.2061_56.peg

102. Hesperetin 3-O-Glucuronide (Aglycone Of Hesperidin) beta-glucuronidase (HST_3_GLC_GLCAASE)
   H2O + Hesperetin 3-O-Glucuronide (Aglycone Of Hesperidin) → D-glucuronate + Hesperetin  (cytosol)
   Genes: 1116161.3.2061_56.peg

103. Hesperetin 3-O-Glucuronide 7-Sulfate beta-glucuronidase (HST_3GLC_7S_GLCAASE)
   H2O + Hesperetin 3-O-Glucuronide 7-Sulfate → D-glucuronate + H+ + Hesperetin 7-O-Sulfate  (cytosol)
   Genes: 1116161.3.2061_56.peg

104. Hesperetin 7-O-Glucuronide 3-Sulfate beta-glucuronidase (HST_7GLC_3S_GLCAASE)
   H2O + Hesperetin 7-O-Glucuronide 3-Sulfate → D-glucuronate + H+ + Hesperetin 3-O-Sulfate  (cytosol)
   Genes: 1116161.3.2061_56.peg

105. ibuprofen acyl glucuronide beta-glucuronidase (IBUPGLUC_GLCAASE)
   H2O + ibuprofen acyl glucuronide → D-glucuronate + H+ + ibuprofen-S  (cytosol)
   Genes: 1116161.3.2061_56.peg

106. Indomethacin Glucuronide beta-glucuronidase (IMN_GLC_GLCAASE)
   H2O + Indomethacin Glucuronide → D-glucuronate + H+ + Indomethacin  (cytosol)
   Genes: 1116161.3.2061_56.peg

107. Indanyl Glucuronide M1 beta-glucuronidase (INV_M1_GLCAASE)
   H2O + Indanyl Glucuronide M1 → D-glucuronate + H+ + Indinavir  (cytosol)
   Genes: 1116161.3.2061_56.peg

108. 5-aminosalicylic acid acetylation (ISNZDAc)
   Acetyl-CoA + Isoniazid ⇌ N-Acetylisoniazid + CoA  (cytosol)
   Genes: 1116161.3.1938_48.peg

109. Isosorbide 5-Mononitrate 2-Beta-D-Glucuronide beta-glucuronidase (ISOSORBIDE_5MN_GLC_GLCAASE)
   H2O + Isosorbide 5-Mononitrate 2-Beta-D-Glucuronide → D-glucuronate + Isosorbide 5-Mononitrate  (cytosol)
   Genes: 1116161.3.2061_56.peg

110. Ketoprofen Glucuronide beta-glucuronidase (KPROFEN_GLC_GLCAASE)
   H2O + Ketoprofen Glucuronide → D-glucuronate + H+ + Ketoprofen (2-(3-Benzoylphenyl)Propionic Acid)  (cytosol)
   Genes: 1116161.3.2061_56.peg

111. Losartan-N1-glucuronide beta-glucuronidase (LSTN1GLUC_GLCAASE)
   H2O + Losartan-N1-glucuronide → D-glucuronate + H+ + Losartan  (cytosol)
   Genes: 1116161.3.2061_56.peg

112. Losartan-M4 (glucuronide derivative) beta-glucuronidase (LSTNM4_GLCAASE)
   H2O + Losartan-M4 (glucuronide derivative) → D-glucuronate + H+ + Losartan-E3174/ losartan-M6  (cytosol)
   Genes: 1116161.3.2061_56.peg

113. Losartan-N2-glucuronide / Losartan-M7 beta-glucuronidase (LSTNM7_GLCAASE)
   H2O + Losartan-N2-glucuronide / Losartan-M7 → D-glucuronate + H+ + Losartan  (cytosol)
   Genes: 1116161.3.2061_56.peg

114. Midazolam-glucuronide beta-glucuronidase (MDZGLC_GLCAASE)
   H2O + Midazolam-Glucuronide → D-glucuronate + H+ + Midazolam  (cytosol)
   Genes: 1116161.3.2061_56.peg

115. Midazolam Glucuronide beta-glucuronidase (MDZ_GLC_GLCAASE)
   H2O + Midazolam Glucuronide → D-glucuronate + Midazolam  (cytosol)
   Genes: 1116161.3.2061_56.peg

116. Misonidazole Glucuronide beta-glucuronidase (MISO_GLC_GLCAASE)
   H2O + Misonidazole Glucuronide → D-glucuronate + Misonidazole  (cytosol)
   Genes: 1116161.3.2061_56.peg

117. Morphine 3-Glucuronide beta-glucuronidase (MRPHN_3GLC_GLCAASE)
   H2O + Morphine 3-Glucuronide → D-glucuronate + H+ + Morphine  (cytosol)
   Genes: 1116161.3.2061_56.peg

118. Morphine 6-Glucuronide beta-glucuronidase (MRPHN_6GLC_GLCAASE)
   H2O + Morphine 6-Glucuronide → D-glucuronate + H+ + Morphine  (cytosol)
   Genes: 1116161.3.2061_56.peg

119. Metronidazole Beta-D-Glucuronide beta-glucuronidase (MTZ_GLC_GLCAASE)
   H2O + Metronidazole Beta-D-Glucuronide → D-glucuronate + Metronidazole  (cytosol)
   Genes: 1116161.3.2061_56.peg

120. Nisoldipine (M5) Glucuronide beta-glucuronidase (NSLDP_M5_GLC_GLCAASE)
   H2O + Nisoldipine (M5) Glucuronide → D-glucuronate + H+ + Nisoldipine (M5)  (cytosol)
   Genes: 1116161.3.2061_56.peg

121. Norverapamil Glucuronide beta-glucuronidase (NVERP_GLC_GLCAASE)
   H2O + H+ + Norverapamil Glucuronide → D-glucuronate + Norverapamil  (cytosol)
   Genes: 1116161.3.2061_56.peg

122. beta-glucuronidase reaction product export Norverapamil, periplasmatic (NVERPtepp)
   Norverapamil [cytosol] → Norverapamil [periplasm]

123. Nitrazepam Microbiota nitroreduction, periplasmatic (NZP_NRepp)
   3 H+ [periplasm] + 3 NADPH [cytosol] + Nitrazepam, Benzalin, Neozepam [periplasm] ⇌ 7-Amino Nitrozepam [periplasm] + 2 H2O [periplasm] + 3 NADP+ [cytosol]

124. N-Hydroxylated Phenacetin Glucuronide beta-glucuronidase (N_OH_PHTN_GLC_GLCAASE)
   N-Hydroxylated Phenacetin Glucuronide + H2O → N-Hydroxylated Phenacetin + D-glucuronate  (cytosol)
   Genes: 1116161.3.2061_56.peg

125. O-Desmethylepigalantamine Glucuronide beta-glucuronidase (ODSM_EGLTMN_GLC_GLCAASE)
   H2O + O-Desmethylepigalantamine Glucuronide → D-glucuronate + O-Desmethylepigalantamine  (cytosol)
   Genes: 1116161.3.2061_56.peg

126. O-Desmethylgalantamine Glucuronide beta-glucuronidase (ODSM_GLTMN_GLC_GLCAASE)
   H2O + O-Desmethylgalantamine Glucuronide → D-glucuronate + O-Desmethylgalantamine  (cytosol)
   Genes: 1116161.3.2061_56.peg

127. Etravarine Monohydroxylated Glucuronide (M7) beta-glucuronidase (OH_ETR_GLC_GLCAASE)
   H2O + Etravarine Monohydroxylated Glucuronide (M7) → D-glucuronate + H+ + Etravarine Monohydroxylated (M1, M2, M3)  (cytosol)
   Genes: 1116161.3.2061_56.peg

128. Phenobarbital O-Glucuronide beta-glucuronidase (OH_PBL_GLC_GLCAASE)
   H2O + Phenobarbital O-Glucuronide → D-glucuronate + P-Hydroxyphenobarbital  (cytosol)
   Genes: 1116161.3.2061_56.peg

129. 3-(3-Hydroxyphenyl)Propionate Glucuronide beta-glucuronidase (PHPPA_GLC_GLCAASE)
   H2O + 3-(3-Hydroxyphenyl)Propionate Glucuronide → D-glucuronate + p-hydroxyphenylpropionic acid  (cytosol)
   Genes: 1116161.3.2061_56.peg

130. Phenacetin Glucuronide beta-glucuronidase (PHTN_GLC_GLCAASE)
   H2O + Phenacetin Glucuronide → N-Hydroxylated Phenacetin + D-glucuronate  (cytosol)
   Genes: 1116161.3.2061_56.peg

131. Probenecid Acyl Beta-D-Glucuronide beta-glucuronidase (PROB_GLC_GLCAASE)
   H2O + Probenecid Acyl Beta-D-Glucuronide → D-glucuronate + H+ + Probenecid  (cytosol)
   Genes: 1116161.3.2061_56.peg

132. Prontosil Glucuronide beta-glucuronidase (PRONT_GLC_GLCAASE)
   H2O + Prontosil Glucuronide → D-glucuronate + Prontosil  (cytosol)
   Genes: 1116161.3.2061_56.peg

133. Propranolol Glucuronide beta-glucuronidase (PROPL_GLC_GLCAASE)
   H2O + Propranolol Glucuronide → D-glucuronate + Propranolol  (cytosol)
   Genes: 1116161.3.2061_56.peg

134. Paroxetine Mii Glucuronide beta-glucuronidase (PRX_MII_GLC_GLCAASE)
   H2O + Paroxetine Mii Glucuronide → D-glucuronate + H+ + Paroxetine Mii  (cytosol)
   Genes: 1116161.3.2061_56.peg

135. Paroxetine Mi Glucuronide beta-glucuronidase (PRX_MI_GLC_GLCAASE)
   H2O + Paroxetine Mi Glucuronide → D-glucuronate + H+ + Paroxetine Mi  (cytosol)
   Genes: 1116161.3.2061_56.peg

136. pitavastatin-glucuronide beta-glucuronidase (PTVSTGLUC_GLCAASE)
   2 H2O + pitavastatin-glucuronide → 2 D-glucuronate + 2 H+ + pitavastatin  (cytosol)
   Genes: 1116161.3.2061_56.peg

137. pravastatin glucuronide beta-glucuronidase (PVSGLUC_GLCAASE)
   H2O + pravastatin glucuronide → D-glucuronate + pravastatin  (cytosol)
   Genes: 1116161.3.2061_56.peg

138. Lactam N-Glucuronide Of R406 beta-glucuronidase (R406_GLC_GLCAASE)
   H2O + Lactam N-Glucuronide Of R406 → D-glucuronate + H+ + R406  (cytosol)
   Genes: 1116161.3.2061_56.peg

139. Glucuronide R529 beta-glucuronidase (R529_GLC_GLCAASE)
   H2O + Glucuronide R529 → D-glucuronate + H+ + R529  (cytosol)
   Genes: 1116161.3.2061_56.peg

140. Regorafenib-glucuronide beta-glucuronidase (REGFNB_GLC_GLCAASE)
   H2O + regorafenib-N-ß-glucuronide → D-glucuronate + H+ + Regorafenib  (cytosol)
   Genes: 1116161.3.2061_56.peg

141. Repaglinide Acyl-Beta-D-Glucuronide beta-glucuronidase (REP_GLC_GLCAASE)
   H2O + Repaglinide Acyl-Beta-D-Glucuronide → D-glucuronate + H+ + Repaglinide  (cytosol)
   Genes: 1116161.3.2061_56.peg

142. SKF 104557 Carbamyl Glucuronide beta-glucuronidase (RPN_104557_CB_GLC_GLCAASE)
   H2O + SKF 104557 Carbamyl Glucuronide → CO2 + D-glucuronate + H+ + SKF 104557 (N-Despropyl Ropinirole)  (cytosol)
   Genes: 1116161.3.2061_56.peg

143. SKF 96990 Glucuronide beta-glucuronidase (RPN_96990_GLC_GLCAASE)
   H2O + SKF 96990 Glucuronide → D-glucuronate + SKF 96990  (cytosol)
   Genes: 1116161.3.2061_56.peg

144. SKF 89124 Glucuronide beta-glucuronidase (RPN_OH_GLC_GLCAASE)
   H2O + SKF 89124 Glucuronide → D-glucuronate + Hydroxy Ropinirole  (cytosol)
   Genes: 1116161.3.2061_56.peg

145. rosuvastatin-glucuronide beta-glucuronidase (RSVGLUC_GLCAASE)
   2 H2O + rosuvastatin-glucuronide → 2 D-glucuronate + 2 H+ + rosuvastatin  (cytosol)
   Genes: 1116161.3.2061_56.peg

146. R-6-Hydroxywarfarin Glucuronate beta-glucuronidase (R_6OH_WARF_GLC_GLCAASE)
   R-6-Hydroxywarfarin Glucuronate + H2O → R-6-Hydroxywarfarin + D-glucuronate + 2 H+  (cytosol)
   Genes: 1116161.3.2061_56.peg

147. R-7-Hydroxy Warfarin Glucuronate beta-glucuronidase (R_7OH_WARF_GLC_GLCAASE)
   R-7-Hydroxy Warfarin Glucuronate + H2O → R-7-Hydroxywarfarin + D-glucuronate + 2 H+  (cytosol)
   Genes: 1116161.3.2061_56.peg

148. R-8-Hydroxywarfarin Glucuronate beta-glucuronidase (R_8OH_WARF_GLC_GLCAASE)
   R-8-Hydroxywarfarin Glucuronate + H2O → R-8-Hydroxywarfarin + D-glucuronate + 2 H+  (cytosol)
   Genes: 1116161.3.2061_56.peg

149. SCH 488128 beta-glucuronidase (SCH_488128_GLCAASE)
   H2O + SCH 488128 → Ezetimibe + D-glucuronate  (cytosol)
   Genes: 1116161.3.2061_56.peg

150. SCH 57871 Glucuronide beta-glucuronidase (SCH_57871_GLC_GLCAASE)
   H2O + SCH 57871 Glucuronide → D-glucuronate + SCH 57871  (cytosol)
   Genes: 1116161.3.2061_56.peg

151. Selenate reductase (2-demethylmenaquinone), periplasmatic (SELRdmqpp)
   2-Demethylmenaquinol 8 [cytosol] + selenate [periplasm] → 2-Demethylmenaquinone 8 [cytosol] + H2O [periplasm] + selenite [periplasm]

152. Selenate reductase (Menaquinol), periplasmatic (SELRmqpp)
   Menaquinol 8 [cytosol] + selenate [periplasm] → H2O [periplasm] + Menaquinone 8 [cytosol] + selenite [periplasm]

153. Nw 1689 Acyl Glucuronide beta-glucuronidase (SFND_1689_GLC_GLCAASE)
   H2O + Nw 1689 Acyl Glucuronide → D-glucuronate + H+ + Nw 1689 (N-Dealkylated Safinamide)  (cytosol)
   Genes: 1116161.3.2061_56.peg

154. Sulfathiazole Glucuronide beta-glucuronidase (SFTZ_GLC_GLCAASE)
   H2O + Sulfathiazole Glucuronide → D-glucuronate + Sulfathiazole  (cytosol)
   Genes: 1116161.3.2061_56.peg

155. simvastatin-acyl-glucuronide beta-glucuronidase (SIMVGLUC_GLCAASE)
   H2O + simvastatin-acyl-glucuronide → D-glucuronate + H+ + simvastatin dihydroxy acid form  (cytosol)
   Genes: 1116161.3.2061_56.peg

156. 2-Sulfamoylacetylphenol Glucuronide beta-glucuronidase (SMAP_GLC_GLCAASE)
   H2O + 2-Sulfamoylacetylphenol Glucuronide → D-glucuronate + H+ + 2-Sulfamoylacetylphenol  (cytosol)
   Genes: 1116161.3.2061_56.peg

157. SN38 glucuronide beta-glucuronidase (SN38G_GLCAASE)
   H2O + SN38 glucuronide → D-glucuronate + H+ + SN-38  (cytosol)
   Genes: 1116161.3.2061_56.peg

158. Sulfinpyrazone Glucuronide beta-glucuronidase (SPZ_GLC_GLCAASE)
   H2O + Sulfinpyrazone Glucuronide → D-glucuronate + Sulfinpyrazone  (cytosol)
   Genes: 1116161.3.2061_56.peg

159. Sulfinpyrazone Sulfone Glucuronide beta-glucuronidase (SPZ_SFN_GLC_GLCAASE)
   H2O + Sulfinpyrazone Sulfone Glucuronide → D-glucuronate + Sulfinpyrazone Sulfone  (cytosol)
   Genes: 1116161.3.2061_56.peg

160. Sitagliptin M3 (Ether Glucuronide Conjugate Of A Hydroxylated Derivative) beta-glucuronidase (STG_M3_GLCAASE)
   H2O + Sitagliptin M3 (Ether Glucuronide Conjugate Of A Hydroxylated Derivative) → D-glucuronate + Sitagliptin  (cytosol)
   Genes: 1116161.3.2061_56.peg

161. Sitagliptin M4 (N-Carbomyl Glucuronide Conjugate) beta-glucuronidase (STG_M4_GLCAASE)
   H2O + H+ + Sitagliptin M4 (N-Carbomyl Glucuronide Conjugate) → CO2 + D-glucuronate + Sitagliptin  (cytosol)
   Genes: 1116161.3.2061_56.peg

162. S-4-Hydroxywarfarin Glucuronate beta-glucuronidase (S_4OH_WARF_GLC_GLCAASE)
   S-4-Hydroxywarfarin Glucuronate + H2O → S-4-Hydroxywarfarin + D-glucuronate + 2 H+  (cytosol)
   Genes: 1116161.3.2061_56.peg

163. S-6-Hydroxywarfarin Glucuronate beta-glucuronidase (S_6OH_WARF_GLC_GLCAASE)
   S-6-Hydroxywarfarin Glucuronate + H2O → S-6-Hydroxywarfarin + D-glucuronate + 2 H+  (cytosol)
   Genes: 1116161.3.2061_56.peg

164. N-(2-Methyl-3-Chlorophenyl)-Anthranilic Acid beta-glucuronidase (TAT_GLCAASE)
   H2O + N-(2-Methyl-3-Chlorophenyl)-Anthranilic Acid → D-glucuronate + H+ + Tolfenamic Acid  (cytosol)
   Genes: 1116161.3.2061_56.peg

165. Troglitazone Glucuronide beta-glucuronidase (TGZ_GLC_GLCAASE)
   H2O + Troglitazone Glucuronide → D-glucuronate + Troglitazone  (cytosol)
   Genes: 1116161.3.2061_56.peg

166. NAD(P) transhydrogenase, periplasmatic (THD2pp), EC 1.6.1.1
   2 H+ [periplasm] + NADH [cytosol] + NADP+ [cytosol] → 2 H+ [cytosol] + NAD+ [cytosol] + NADPH [cytosol]

167. N-(2-Hydroxymethyl-3-Chlorophenyl)-Anthranilic Acid beta-glucuronidase (TLF_A_M1_GLCAASE)
   H2O + N-(2-Hydroxymethyl-3-Chlorophenyl)-Anthranilic Acid → D-glucuronate + H+ + Tolfenamic Acid 2  (cytosol)
   Genes: 1116161.3.2061_56.peg

168. N-(2-Hydroxymethyl-3-Chloro-4-Hydroxyphenyl)-Anthranilic Acid beta-glucuronidase (TLF_A_M2_GLCAASE)
   H2O + N-(2-Hydroxymethyl-3-Chloro-4-Hydroxyphenyl)-Anthranilic Acid → D-glucuronate + H+ + Tolfenamic Acid 2A  (cytosol)
   Genes: 1116161.3.2061_56.peg

169. N-(2-Formyl-3-Chlorophenyl) Anthranilic Acid beta-glucuronidase (TLF_A_M3_GLCAASE)
   H2O + N-(2-Formyl-3-Chlorophenyl) Anthranilic Acid → D-glucuronate + H+ + Tolfenamic Acid 3  (cytosol)
   Genes: 1116161.3.2061_56.peg

170. Tolfenamic Acid M4A beta-glucuronidase (TLF_A_M4A_GLCAASE)
   H2O + Tolfenamic Acid M4A → D-glucuronate + H+ + Tolfenamic Acid 1A  (cytosol)
   Genes: 1116161.3.2061_56.peg

171. N-(2-Methyl-3- Chloro-4-Hydroxyphenyl)-Anthranilic Acid beta-glucuronidase (TLF_A_M4_GLCAASE)
   H2O + N-(2-Methyl-3- Chloro-4-Hydroxyphenyl)-Anthranilic Acid → D-glucuronate + H+ + Tolfenamic Acid 1A  (cytosol)
   Genes: 1116161.3.2061_56.peg

172. Tolfenamic Acid M5A beta-glucuronidase (TLF_A_M5A_GLCAASE)
   H2O + Tolfenamic Acid M5A → D-glucuronate + Tolfenamic Acid 1B  (cytosol)
   Genes: 1116161.3.2061_56.peg

173. Tolfenamic Acid M5B beta-glucuronidase (TLF_A_M5B_GLCAASE)
   H2O + Tolfenamic Acid M5B → D-glucuronate + N-(2-Methyl-3-Chloro-5-Hydroxyphenyl)-Anthranilic Acid  (cytosol)
   Genes: 1116161.3.2061_56.peg

174. N-(2-Methyl-3-Chloro-5-Hydroxyphenyl)-Anthranilic Acid beta-glucuronidase (TLF_A_M5_GLCAASE)
   H2O + N-(2-Methyl-3-Chloro-5-Hydroxyphenyl)-Anthranilic Acid → D-glucuronate + H+ + Tolfenamic Acid 1B  (cytosol)
   Genes: 1116161.3.2061_56.peg

175. N-(2-Carboxy-3-Chlorophenyl)-Anthranilic Acid beta-glucuronidase (TLF_A_M6_GLCAASE)
   H2O + N-(2-Carboxy-3-Chlorophenyl)-Anthranilic Acid → D-glucuronate + H+ + Tolfenamic Acid 4  (cytosol)
   Genes: 1116161.3.2061_56.peg

176. N-(2-Methyl-3-Chloro-4-Metoxyphenyl)-Anthranilic Acid beta-glucuronidase (TLF_A_M9_GLCAASE)
   H2O + N-(2-Methyl-3-Chloro-4-Metoxyphenyl)-Anthranilic Acid → D-glucuronate + H+ + Tolfenamic Acid 1X  (cytosol)
   Genes: 1116161.3.2061_56.peg

177. Telmisartan Glucuronide beta-glucuronidase (TLMS_GLC_GLCAASE)
   H2O + Telmisartan Glucuronide → D-glucuronate + H+ + Telmisartan  (cytosol)
   Genes: 1116161.3.2061_56.peg

178. Tolcapone N-Acetyl Amino Glucuronide beta-glucuronidase (TOLCP_AC_GLC_GLCAASE)
   H2O + Tolcapone N-Acetyl Amino Glucuronide → D-glucuronate + Tolcapone N-Acetyl Amino Metabolite  (cytosol)
   Genes: 1116161.3.2061_56.peg

179. Tolcapone Amine Glucuronide beta-glucuronidase (TOLCP_AM_GLC_GLCAASE)
   H2O + Tolcapone Amine Glucuronide → D-glucuronate + Tolcapone Amine Derivative  (cytosol)
   Genes: 1116161.3.2061_56.peg

180. Tolcapone 3-Beta-D-Glucuronide beta-glucuronidase (TOLCP_GLC_GLCAASE)
   H2O + Tolcapone 3-Beta-D-Glucuronide → D-glucuronate + Tolcapone  (cytosol)
   Genes: 1116161.3.2061_56.peg

181. Tempol 1-O-Glucuronide And 4-O-Glucoside beta-glucuronidase (TPNO_1GLC_4G_GLCAASE)
   H2O + Tempol 1-O-Glucuronide And 4-O-Glucoside → D-glucuronate + H+ + Tempol 4-O-Glucoside  (cytosol)
   Genes: 1116161.3.2061_56.peg

182. Tempol 4-O-Glucuronide beta-glucuronidase (TPNO_4GLC_GLCAASE)
   H2O + Tempol 4-O-Glucuronide → D-glucuronate + H+ + Tempol Hydroxylamine  (cytosol)
   Genes: 1116161.3.2061_56.peg

183. thiomethyl-sulphoxide-acetaminophen-glucuronide beta-glucuronidase (TSACMGLUC_GLCAASE)
   H2O + thiomethyl-sulphoxide-acetaminophen-glucuronide → D-glucuronate + thiomethyl-sulphoxide-conjugate-acetaminophen  (cytosol)
   Genes: 1116161.3.2061_56.peg

184. Eltrombopag M3 (Glucuronide Conjugate) beta-glucuronidase (ELTR_M3_GLCAASE)
   2 S-Adenosyl-L-homocysteine + Eltrombopag M3 (Glucuronide Conjugate) + 4 H+ + 2 NADH → 2 S-Adenosyl-L-methionine + D-glucuronate + 2 NAD+ + Sb-611855 (Intermediate Of M3)  (cytosol)
   Genes: 1116161.3.2061_56.peg

185. glucuronide-conjugate of 3-methoxy-acetaminophen beta-glucuronidase (GLC3MEACP_GLCAASE)
   S-Adenosyl-L-methionine + glucuronide-conjugate of 3-methoxy-acetaminophen + H2O → 3-methoxy-acetaminophen + S-Adenosyl-L-homocysteine + D-glucuronate + H+  (cytosol)
   Genes: 1116161.3.2061_56.peg